Cardiolipin Biosynthesis CL(i-15:0/16:0/20:0/i-21:0) (PW321594)

Organism: Mus musculus
Category: Metabolic
Propagated by homology from PW237732

Reactions among these elements
1. Dihydroxyacetone phosphate + NADH => Glycerol 3-phosphate + NAD; enzyme: Glycerol-3-phosphate dehydrogenase [NAD(+)], cytoplasmic (Gpd1)
2. Isopentadecanoyl-CoA + Glycerol 3-phosphate => Coenzyme A + LysoPA(i-15:0/0:0); enzyme: Glycerol-3-phosphate acyltransferase

Proteins
Glycerol-3-phosphate dehydrogenase [NAD(+)], cytoplasmic (Gpd1, P13707); Glycerol-3-phosphate dehydrogenase [NAD(+)], cytoplasmic (Gpd1, Q5DTS5); 1-Acyl-sn-glycerol-3-phosphate acyltransferase epsilon (Agpat5, Q9D1E8); 1-acyl-sn-glycerol-3-phosphate acyltransferase epsilon (Agpat5, Q8CGN6); Phosphatidate cytidylyltransferase 2 (Cds2, Q99L43); Phosphatidate cytidylyltransferase 2 (Cds2, Q6NSU1); CDP-diacylglycerol--glycerol-3-phosphate 3-phosphatidyltransferase, mitochondrial (Pgs1, Q8BHF7); CDP-diacylglycerol--glycerol-3-phosphate 3-phosphatidyltransferase, mitochondrial (Pgs1, Q8R4R7); Phosphatidylglycerophosphatase and protein-tyrosine phosphatase 1 (Ptpmt1, Q66GT5); Phosphatidylglycerophosphatase and protein-tyrosine phosphatase 1 (Ptpmt1, Q9D622); Glycerol-3-phosphate acyltransferase; Cardiolipin synthase

Genes in the diagram
Gpam, Crls1

Metabolites
Coenzyme A; Cytidine monophosphate; Cytidine triphosphate; Dihydroxyacetone phosphate; Glycerol 3-phosphate; Hydrogen Ion; Isopentadecanoyl-CoA; LysoPA(i-15:0/0:0); NAD; NADH; PA(i-15:0/16:0); PG(16:0/16:0); Phosphate; Pyrophosphate; Water

Summary
Cardiolipin (CL) is an important component of the inner mitochondrial membrane where it constitutes about 20% of the total lipid composition. It is essential for the optimal function of numerous enzymes that are involved in mitochondrial energy metabolism (Wikipedia). Cardiolipin biosynthesis occurs mainly in the mitochondria, but there also exists an alternative synthesis route for CDP-diacylglycerol that takes place in the endoplasmic reticulum. This second route may supplement this pathway. All membrane-localized enzymes are coloured dark green in the image. First, dihydroxyacetone phosphate (or glycerone phosphate) from glycolysis is used by the cytosolic enzyme glycerol-3-phosphate dehydrogenase [NAD(+)] to synthesize sn-glycerol 3-phosphate. Second, the mitochondrial outer membrane enzyme glycerol-3-phosphate acyltransferase esterifies an acyl-group to the sn-1 position of sn-glycerol 3-phosphate to form 1-acyl-sn-glycerol 3-phosphate (lysophosphatidic acid or LPA). Third, the enzyme 1-acyl-sn-glycerol-3-phosphate acyltransferase converts LPA into phosphatidic acid (PA or 1,2-diacyl-sn-glycerol 3-phosphate) by esterifying an acyl-group to the sn-2 position of the glycerol backbone. PA is then transferred to the inner mitochondrial membrane to continue cardiolipin synthesis. Fourth, magnesium-dependent phosphatidate cytidylyltransferase catalyzes the conversion of PA into CDP-diacylglycerol. Fifth, CDP-diacylglycerol--glycerol-3-phosphate 3-phosphatidyltransferase synthesizes phosphatidylglycerophosphate (PGP). Sixth, phosphatidylglycerophosphatase and protein-tyrosine phosphatase dephosphorylates PGP to form phosphatidylglycerol (PG). Last, cardiolipin synthase catalyzes the synthesis of cardiolipin by transferring a phosphatidyl group from a second CDP-diacylglycerol to PG. It requires a divalent metal cation cofactor.